Pentose phosphate pathway in Kingella kingae KK12
Subsystem of 1305786.3 (emmamglass/ProbioticsAndWomensHealth), a genome-scale metabolic model of Kingella kingae KK12. It holds 18 reactions and 19 genes.
The model file names no subsystems; reactions are grouped by the subsystem or pathway that their identifiers have in BiGG, VMH, KEGG or MetaCyc, so a group may be only a fragment of its pathway.
Identifiers like kki:KKKWG1_0513 are KEGG genes, often of other species, which seem to stand in for this genome's matching genes.

1. 5-phosphoribose isomerase (rxn38284_c), EC 5.3.1.6
   ribose-5-phosphate <=> D-Ribulose5-phosphate  (cytosol)
   Genes: kki:KKKWG1_0513 or pcay:FRD00_24375

2. Phosphogluconate Dehydrogenase (Decarboxylating) (rxn38009_c), EC 1.1.1.351, 1.1.1.44
   6-Phospho-D-gluconate + NADP <=> NADPH + CO2 + D-Ribulose5-phosphate  (cytosol)
   Genes: kki:KKKWG1_0277

3. Erythrose-4-Phosphate Epimerase (rxn28146_c), EC 5.1.3.1
   D-Ribulose5-phosphate <=> D-Xylulose5-phosphate  (cytosol)
   Genes: kki:KKKWG1_1294

4. Transketolase (rxn34273_c), EC 2.2.1.1
   D-Xylulose5-phosphate + alpha-D-Ribose 5-phosphate <=> Glyceraldehyde3-phosphate + Sedoheptulose7-phosphate  (cytosol)
   Genes: kki:KKKWG1_1933

5. D-Fructose 6-phosphate:D-glyceraldehyde-3-phosphate glycolaldehyde transferase (rxn27536_c), EC 2.2.1.1
   D-Xylulose5-phosphate + D-Erythrose4-phosphate <=> 6-O-phosphonato-beta-D-fructofuranose + Glyceraldehyde3-phosphate  (cytosol)
   Genes: kki:KKKWG1_1933

6. 2-Deoxy-D-Ribose-5-Phosphate Acetaldehyde-Lyase (D-Glyceraldehyde-3-Phosphate-Forming) (rxn00784_c), EC 4.1.2.4
   deoxyribose-5-phosphate <=> Acetaldehyde + Glyceraldehyde3-phosphate  (cytosol)
   Genes: kki:KKKWG1_1390 or tid:Thein_0176

7. 2-Dehydro-3-Deoxy-D-Gluconate-6-Phosphate D-Glyceraldehyde-3-Phosphate-Lyase (rxn03884_c), EC 4.1.2.-, 4.1.2.14
   2-Keto-3-deoxy-6-phosphogluconate <=> Pyruvate + Glyceraldehyde3-phosphate  (cytosol)
   Genes: kki:KKKWG1_2044

8. Transaldolase (rxn33318_c), EC 2.2.1.2
   Glyceraldehyde3-phosphate + Sedoheptulose7-phosphate <=> D-fructose-6-phosphate + D-Erythrose4-phosphate  (cytosol)
   Genes: kki:KKKWG1_1464

9. D-Xylulose 5-Phosphate D-Glyceraldehyde-3-Phosphate-Lyase (Adding Phosphate; Acetyl-Phosphate-Forming) (rxn01187_c), EC 4.1.2.22, 4.1.2.9
   Phosphate + D-Xylulose5-phosphate => H2O + Glyceraldehyde3-phosphate + Acetylphosphate  (cytosol)
   Genes: kki:KKKWG1_0246

10. 6-phosphoglucose dehydrogenase (rxn38115_c), EC 1.1.1.49
   NADP + beta-D-Glucose 6-phosphate <=> 6-phospho-D-glucono-1-5-lactone + NADPH + H+  (cytosol)
   Genes: kki:KKKWG1_0872

11. 6-Phosphogluconolactonase (rxn19018_c), EC 3.1.1.31
   H2O + 6-phospho-D-glucono-1-5-lactone <=> H+ + 6-Phospho-D-gluconate  (cytosol)
   Genes: kki:KKKWG1_0874

12. Gluconokinase (rxn34226_c), EC 2.7.1.12
   GLCN + ATP <=> ADP + H+ + 6-Phospho-D-gluconate  (cytosol)
   Genes: kki:KKKWG1_2026

13. 6-Phospho-D-gluconate hydro-lyase(2-dehydro-3-deoxy-6-phospho-D-gluconate-forming) (rxn15296_c), EC 4.2.1.12
   6-Phospho-D-gluconate => 2-Dehydro-3-deoxy-D-galactonate 6-phosphate + H2O  (cytosol)
   Genes: kki:KKKWG1_2084

14. ATP:(R)-glycerate 2-phosphotransferase (rxn27876_c), EC 2.7.1.-, 2.7.1.165, 2.7.1.31
   Glycerate + ATP <=> ADP + H+ + 2-Phospho-D-glycerate  (cytosol)
   Genes: tni:TVNIR_3182 or kki:KKKWG1_1375

15. 2-amino-2-deoxy-D-gluconate ammonia-lyase (rxn32706_c), EC 4.3.1.9
   Glucosaminate => 2-keto-3-deoxygluconate + NH3  (cytosol)
   Genes: kki:KKKWG1_1505

16. 5-phosphoribose pyrophosphorylase (rxn38273_c), EC 2.7.6.1
   ATP + ribose-5-phosphate <=> AMP + H+ + PRPP  (cytosol)
   Genes: kki:KKKWG1_1834

17. Phosphoglucomutase (rxn34262_c), EC 5.4.2.2, 5.4.2.7
   Ribose 1-phosphate <=> alpha-D-Ribose 5-phosphate  (cytosol)
   Genes: salx:SALLE_v1c03860

18. 2-Deoxy-D-ribose 1-phosphate 1,5-phosphomutase (rxn01986_c), EC 5.4.2.7
   deoxyribose-1-phosphate <=> deoxyribose-5-phosphate  (cytosol)